One subsystem of AGORA2 Staphylococcus aureus M0633, a genome-scale metabolic model of Staphylococcus aureus M0633, version 2.01: 21 reactions and 21 genes.

- Citrate <-> cis-Aconitate + H2O in the cytosol. aconitase (half-reaction A, Citrate hydro-lyase) (EC 4.2.1.3), encoded by unknown gene and UIQ_RS10180.
- cis-Aconitate + H2O <-> Isocitrate in the cytosol. aconitase (half-reaction B, Isocitrate hydro-lyase) (EC 4.2.1.3), encoded by UIQ_RS10180 and unknown gene.
- Isocitrate + NAD+ -> 2-Oxoglutarate + CO2 + NADH in the cytosol. isocitrate dehydrogenase NAD irreversible, no gene assigned.
- CO2 + Reduced ferredoxin + Succinyl-CoA <-> 2-Oxoglutarate + CoA + Oxidized ferredoxin + H+ in the cytosol. 2-oxoglutarate synthase (rev) (EC 1.2.7.3), encoded by 1158539.3.1229_14.peg.
- 2-Oxoglutarate + H+ + Thiamine diphosphate -> 3-Carboxy-1-hydroxypropyl-ThPP + CO2 in the cytosol. 2-oxoglutarate dehydrogenase (EC 1.2.4.2), encoded by 1158539.3.1376_12.peg or 1158539.3.1377_11.peg.
- 3-Carboxy-1-hydroxypropyl-ThPP + lipoamide <-> S-Succinyldihydrolipoamide + Thiamine diphosphate in the cytosol. 3-Carboxy-1-hydroxypropyl-ThPP:lipoamide (EC 1.2.4.2), encoded by 1158539.3.1376_12.peg or 1158539.3.1377_11.peg.
- Isocitrate + NADP+ -> 2-Oxoglutarate + CO2 + NADPH in the cytosol. Isocitrate Dehydrogenase (NADP) (EC 1.1.1.42), encoded by 1158539.3.1710_7.peg.
- Citrate + CoA + H+ <-> Acetyl-CoA + H2O + Oxaloacetate in the cytosol. Oxaloacetate synthase, reversible (EC 2.3.3.1, 2.3.3.3, 4.1.3.7), encoded by 1158539.3.1711.peg.
- L-malate + NAD+ <-> H+ + NADH + Oxaloacetate in the cytosol. Malate Dehydrogenase (EC 1.1.1.299, 1.1.1.37), encoded by 1158539.3.181_38.peg or 1158539.3.2612_38.peg.
- ATP + Oxaloacetate -> ADP + CO2 + Phosphoenolpyruvate in the cytosol. phosphoenolpyruvate carboxykinase (EC 4.1.1.49), encoded by 1158539.3.1809_20.peg.
- FADH2 + Ubiquinone-8 <-> FAD + Ubiquinol-8 in the cytosol. succinate dehyrdogenase (EC 1.3.99.1), encoded by (UIQ_RS08975 and UIQ_RS08970) or UIQ_RS08965.
- Fumarate + Ubiquinol-8 -> Ubiquinone-8 + Succinate in the cytosol. fumarate reductase (EC 1.3.99.1), no gene assigned.
- FAD + Succinate <-> FADH2 + Fumarate in the cytosol. succinate dehydrogenase (EC 1.3.5.2), encoded by UIQ_RS08965 and UIQ_RS08975 and UIQ_RS08970.
- Fumarate + H2O <-> L-malate in the cytosol. Fumarase (EC 4.2.1.2), encoded by 1158539.3.1869_36.peg.
- FAD + L-malate -> FADH2 + Oxaloacetate in the cytosol. (S)-Malate:FAD oxidoreductase, irreversible, encoded by UIQ_RS16070 or UIQ_RS17400.
- L-malate + Ubiquinone-8 -> Oxaloacetate + Ubiquinol-8 in the cytosol. Malate dehydrogenase (ubiquinone 8 as acceptor) (EC 1.1.5.4), encoded by 1158539.3.2376_40.peg.
- L-malate + Menaquinone 8 -> Menaquinol 8 + Oxaloacetate in the cytosol. Malate dehydrogenase (menaquinone 8 as acceptor) (EC 1.1.5.4), encoded by 1158539.3.2376_40.peg.
- Ubiquinone-8 + Succinate -> Fumarate + Ubiquinol-8 in the cytosol. succinate dehydrogenase (irreversible) (EC 1.3.5.2), encoded by 1158539.3.1082_32.peg or 1158539.3.1083_27.peg or 1158539.3.1084_28.peg.
- Menaquinone 8 + Succinate -> Fumarate + Menaquinol 8 in the cytosol. succinate dehydrogenase (irreversible) (menaquinone8), encoded by 1158539.3.1082_32.peg or 1158539.3.1083_27.peg or 1158539.3.1084_28.peg.
- ATP + CoA + Succinate <-> ADP + phosphate + Succinyl-CoA in the cytosol. succinyl-CoA synthetase (ADP-forming) (EC 6.2.1.5), encoded by 1158539.3.1182_21.peg or 1158539.3.1183_20.peg.
- dihydrolipoamide + Succinyl-CoA -> S-Succinyldihydrolipoamide + CoA in the cytosol. succinyl-CoA:enzyme N6-(dihydrolipoyl)lysine S-succinyltransferase, irreversible, encoded by 1158539.3.1376_12.peg or 1158539.3.1377_11.peg.

Genes: 1158539.3.1376_12.peg, 1158539.3.1377_11.peg, UIQ_RS10180, 1158539.3.1869_36.peg, 1158539.3.1710_7.peg, UIQ_RS16070, UIQ_RS17400, 1158539.3.181_38.peg, 1158539.3.2612_38.peg, 1158539.3.2376_40.peg, 1158539.3.1711.peg, 1158539.3.1229_14.peg, 1158539.3.1809_20.peg, UIQ_RS08965, UIQ_RS08975, UIQ_RS08970, 1158539.3.1082_32.peg, 1158539.3.1083_27.peg, 1158539.3.1084_28.peg, 1158539.3.1182_21.peg, 1158539.3.1183_20.peg

Subsystem: Citric acid cycle